Nucleotide excision repair - Helicobacter pylori India7
KEGG pathway hpn03420
Organism: Helicobacter pylori India7 (Prokaryotes > Bacteria > Campylobacterota > Helicobacter)
Genes are placed on KEGG's reference pathway by orthology. The organism may not use every step.
Class: Genetic Information Processing > Replication and repair

Nucleotide excision repair (NER) is a mechanism to recognize and repair bulky DNA damage caused by compounds, environmental carcinogens, and exposure to UV-light. In humans hereditary defects in the NER pathway are linked to at least three diseases: xeroderma pigmentosum (XP), Cockayne syndrome (CS), and trichothiodystrophy (TTD). The repair of damaged DNA involves at least 30 polypeptides within two different sub-pathways of NER known as transcription-coupled repair (TCR-NER) and global genome repair (GGR-NER). TCR refers to the expedited repair of lesions located in the actively transcribed strand of genes by RNA polymerase II (RNAP II). In GGR-NER the first step of damage recognition involves XPC-hHR23B complex together with XPE complex (in prokaryotes, uvrAB complex). The following steps of GGR-NER and TCR-NER are similar.

Genes
  HPIN_08235: transcription-repair coupling factor [K03723; EC 5.6.2.4]
  uvrA (HPIN_03110): excinuclease ABC subunit [K03701]
  HPIN_05505: excinuclease ABC subunit
  uvrC (HPIN_02490): excinuclease ABC subunit [K03703]
